# Arginine biosynthesis - Blochmannia endosymbiont of Camponotus modoc
KEGG pathway bem00220
Organism: Blochmannia endosymbiont of Camponotus modoc (Prokaryotes > Bacteria > Enterobacteria > Blochmanniella)
Derived from the reference map by orthology, which does not show that the pathway is active here.
Class: Metabolism > Amino acid metabolism

Ornithine-ammonia cycle (module M00978, partly present):
1. Ammonia => L-Glutamine. ATP + L-Glutamate + Ammonia <=> ADP + Orthophosphate + L-Glutamine (R00253, EC 6.3.1.2). Catalysed by glutamine synthetase: glnA (M9396_02535).
2. L-Glutamine => Carbamoyl phosphate. 2 ATP + L-Glutamine + HCO3- + H2O <=> 2 ADP + Orthophosphate + L-Glutamate + Carbamoyl phosphate (R00575, EC 6.3.5.5). Catalysed by carbamoyl-phosphate synthase large subunit: carB (M9396_01830); carbamoyl-phosphate synthase small subunit: carA (M9396_01835).
3. Carbamoyl phosphate => L-Citrulline. Carbamoyl phosphate + L-Ornithine <=> Orthophosphate + L-Citrulline (R01398, EC 2.1.3.3). Catalysed by ornithine carbamoyltransferase: argF (M9396_02300).
4. L-Citrulline => N-(L-Arginino)succinate. Reaction R01954. No gene is listed for this step.
5. N-(L-Arginino)succinate => L-Arginine. Reaction R01086. No gene is listed for this step.
6. L-Arginine => CO2 + Ammonia. Reaction R13308. No gene is listed for this step.

Further reactions:
L-Glutamine => Ammonia. L-Glutamine + H2O <=> L-Glutamate + Ammonia (R00256, EC 6.3.5.5). Catalysed by carbamoyl-phosphate synthase large subunit: carB; carbamoyl-phosphate synthase small subunit: carA.
Urea => Ammonia + HCO3-. Urea + 2 H2O <=> HCO3- + 2 Ammonia (R13420, EC 3.5.1.5). Catalysed by urease subunit alpha: ureC (M9396_03060); urease subunit beta: M9396_03055; urease subunit gamma: M9396_03050.
2-Oxoglutarate => L-Glutamate. L-Aspartate + 2-Oxoglutarate <=> Oxaloacetate + L-Glutamate (R00355, EC 2.6.1.1). Catalysed by aspartate aminotransferase: M9396_00285.
